One subsystem of TRUNC_070 (petemeng/metagenomics-best-practices), a genome-scale metabolic model of an organism or community that the file does not name: 3 reactions and 3 genes.

1. ATP:sulfate adenylyltransferase, EC 2.7.7.4
   ATP + Sulfate <-> PPi + APS  (cytosol)
   Genes: TRUNC_070__k141_16170_39 and TRUNC_070__k141_16170_40

2. AMP,sulfite:glutathione-disulfide oxidoreductase (adenosine-5'-phosphosulfate-forming), EC 1.8.4.9
   2 GSH + APS -> H+ + AMP + Sulfite + Oxidized glutathione  (cytosol)
   Genes: TRUNC_070__k141_16170_41

3. ATP:selenate adenylyltransferase, EC 2.7.7.4
   ATP + Selenate -> H+ + PPi + Adenylylselenate  (cytosol)
   Genes: TRUNC_070__k141_16170_39 and TRUNC_070__k141_16170_40

Genes: TRUNC_070__k141_16170_39, TRUNC_070__k141_16170_40, TRUNC_070__k141_16170_41

Subsystem: selenate reduction